Metabolic pathways - Drosophila hydei (part 7 of 9)
KEGG pathway dhe01100
Organism: Drosophila hydei (Eukaryotes > Animals > Insects > Diptera)
Derived from the reference map by orthology, which does not show that the pathway is active here.

[Further reactions]
  UMP <=> Uridine. dTTP + Uridine <=> dTDP + UMP (R02097). Catalysed by uridine kinase: Uck, l(2)k01209.
  UMP <=> Uridine. dCTP + Uridine <=> dCDP + UMP (R02327). Catalysed by uridine kinase: Uck, l(2)k01209.
  UMP <=> Uridine. dUTP + Uridine <=> dUDP + UMP (R02332). Catalysed by uridine kinase: Uck, l(2)k01209.
  Riboflavin <=> FMN. FMN + H2O <=> Riboflavin + Orthophosphate (R00548, EC 3.1.3.2). Catalysed by low molecular weight phosphotyrosine protein phosphatase: Argp, 111594470, 111594471; lysosomal acid phosphatase: Acph-1 (111596423), 111599432.
  Thiamin diphosphate <=> Thiamin monophosphate. Thiamin diphosphate + H2O <=> Thiamin monophosphate + Orthophosphate (R00615, EC 3.6.1.15). Catalysed by nucleoside-triphosphatase: 111597459.
  Thiamin diphosphate <=> Thiamin triphosphate. Thiamin diphosphate + ADP <=> Thiamin triphosphate + AMP (R11319, EC 2.7.4.3). Catalysed by adenylate kinase: Ak2, Ak1.
  1-Phosphatidyl-D-myo-inositol <=> Inositol 1-phosphate. 1-Phosphatidyl-D-myo-inositol + H2O <=> Inositol 1-phosphate + 1,2-Diacyl-sn-glycerol (R03332, EC 3.1.4.11). Catalysed by phosphatidylinositol phospholipase C, gamma-1: sl; phosphatidylinositol phospholipase C, beta: Plc21C, norpA.
  Inositol 1-phosphate <=> myo-Inositol. Inositol 1-phosphate + H2O <=> myo-Inositol + Orthophosphate (R01185, EC 3.1.3.25). Catalysed by myo-inositol-1(or 4)-monophosphatase: 111594370, 111594371, 111594372, 111594374, 111598095, 111598096, 111598097, 111598098.
  myo-Inositol + CDP-diacylglycerol <=> 1-Phosphatidyl-D-myo-inositol. CDP-diacylglycerol + myo-Inositol <=> CMP + 1-Phosphatidyl-D-myo-inositol (R01802, EC 2.7.8.11). Catalysed by CDP-diacylglycerol--inositol 3-phosphatidyltransferase: Pis (111605096).
  1-Phosphatidyl-D-myo-inositol <=> 1-Phosphatidyl-1D-myo-inositol 3-phosphate. ATP + 1-Phosphatidyl-D-myo-inositol <=> ADP + 1-Phosphatidyl-1D-myo-inositol 3-phosphate (R03362, EC 2.7.1.137, 2.7.1.154). Catalysed by phosphatidylinositol 3-kinase: Pi3K59F (111603830); phosphatidylinositol-4-phosphate 3-kinase: Pi3K68D (111598385).
  1-Phosphatidyl-D-myo-inositol <=> 1-Phosphatidyl-1D-myo-inositol 3-phosphate. 1-Phosphatidyl-1D-myo-inositol 3-phosphate + H2O <=> 1-Phosphatidyl-D-myo-inositol + Orthophosphate (R03363, EC 3.1.3.67). Catalysed by phosphatidylinositol-3,4,5-trisphosphate 3-phosphatase and dual-specificity protein phosphatase PTEN: Pten (111594667).
  1-Phosphatidyl-D-myo-inositol <=> 1-Phosphatidyl-1D-myo-inositol 4-phosphate. 1-Phosphatidyl-1D-myo-inositol 4-phosphate + H2O <=> 1-Phosphatidyl-D-myo-inositol + Orthophosphate (R11680, EC 3.1.3.-). Catalysed by phosphatidylinositol 4-phosphatase: Sac1 (111598795); phosphatidylinositol 4-phosphatase: sp3 (111601550).
  1-Phosphatidyl-1D-myo-inositol 4-phosphate <=> 1-Phosphatidyl-D-myo-inositol 4,5-bisphosphate. 1-Phosphatidyl-D-myo-inositol 4,5-bisphosphate + H2O <=> 1-Phosphatidyl-1D-myo-inositol 4-phosphate + Orthophosphate (R04404, EC 3.1.3.36). Catalysed by inositol polyphosphate 5-phosphatase INPP5B/F: Ocrl (111605304); inositol polyphosphate 5-phosphatase INPP5E: INPP5E (111598763); synaptojanin: Synj (111597056).
  1-Phosphatidyl-1D-myo-inositol 4-phosphate <=> 1-Phosphatidyl-1D-myo-inositol 3,4-bisphosphate. ATP + 1-Phosphatidyl-1D-myo-inositol 4-phosphate <=> ADP + 1-Phosphatidyl-1D-myo-inositol 3,4-bisphosphate (R05795, EC 2.7.1.154). Catalysed by phosphatidylinositol-4-phosphate 3-kinase: Pi3K68D.
  (GlcN)1 (Ino(acyl)-P)1 (Man)3 (EtN)1 (P)1 <=> (GlcN)1 (Ino(acyl)-P)1 (Man)4 (EtN)1 (P)1. Dolichyl phosphate D-mannose + G00149 <=> Dolichyl phosphate + G00140 (R07129, EC 2.4.1.-). Catalysed by GPI mannosyltransferase 4: PIG-Z (111594306).
  (GlcN)1 (Ino(acyl)-P)1 (Man)4 (EtN)1 (P)1 <=> (GlcN)1 (Ino(acyl)-P)1 (Man)4 (EtN)2 (P)2. Phosphatidylethanolamine + G00140 <=> 1,2-Diacyl-sn-glycerol + G00141 (R05923, EC 2.7.-.-). Catalysed by GPI ethanolamine phosphate transferase 2/3 subunit F: PIG-F; GPI ethanolamine phosphate transferase 3 subunit O: PIG-O.
  (GlcN)1 (Ino(acyl)-P)1 (Man)4 (EtN)2 (P)2 <=> (GlcN)1 (Ino(acyl)-P)1 (Man)4 (EtN)3 (P)3. Phosphatidylethanolamine + G00141 <=> 1,2-Diacyl-sn-glycerol + G00151 (R05924, EC 2.7.-.-). Catalysed by GPI ethanolamine phosphate transferase 2/3 subunit F: PIG-F; ethanolamine phosphate transferase 2 subunit G: PIG-G.
  2-Polyprenyl-6-methoxyphenol <=> 2-Polyprenyl-6-methoxy-1,4-benzoquinone. 2-Polyprenyl-6-methoxyphenol + Oxygen <=> 2-Polyprenyl-6-methoxy-1,4-benzoquinone + H2O (R08773, EC 1.14.13.-). Catalysed by 4-hydroxy-3-polyprenylbenzoate 5-hydroxylase / 2-methoxy-6-polyprenylphenol 4-hydroxylase: Coq6.
  2-Polyprenyl-6-methoxy-1,4-benzoquinone <=> 2-Polyprenyl-3-methyl-6-methoxy-1,4-benzoquinone. 2-Polyprenyl-6-methoxy-1,4-benzoquinone + S-Adenosyl-L-methionine <=> 2-Polyprenyl-3-methyl-6-methoxy-1,4-benzoquinone + S-Adenosyl-L-homocysteine (R08774). Catalysed by 2-methoxy-6-polyprenyl-1,4-benzoquinol methylase: Coq5, 115482981.
  2-Polyprenyl-3-methyl-6-methoxy-1,4-benzoquinone <=> 2-Polyprenyl-3-methyl-5-hydroxy-6-methoxy-1,4-benzoquinone. 2-Polyprenyl-3-methyl-6-methoxy-1,4-benzoquinone + Reduced acceptor + Oxygen <=> 2-Polyprenyl-3-methyl-5-hydroxy-6-methoxy-1,4-benzoquinone + Acceptor + H2O (R08775, EC 1.14.13.-). Catalysed by 3-demethoxyubiquinol 3-hydroxylase: Coq7.
  L-Homocysteine <=> L-Methionine. S-Methyl-L-methionine + L-Homocysteine <=> 2 L-Methionine (R11063, EC 2.1.1.10). Catalysed by homocysteine S-methyltransferase: 111595770, 111595791.
  Sucrose <=> D-Glucose + D-Fructose. Sucrose + H2O <=> D-Fructose + D-Glucose (R00801, EC 3.2.1.20). Catalysed by alpha-glucosidase: 111596383, 111596384, 111596385, 111602600, 111603779, 111603780.
  alpha,alpha-Trehalose <=> D-Glucose. alpha,alpha-Trehalose + H2O <=> 2 D-Glucose (R00010, EC 3.2.1.28). Catalysed by alpha,alpha-trehalase: 111594124, 111600146.
  UDP-glucose <=> alpha,alpha'-Trehalose 6-phosphate. UDP-glucose + alpha-D-Glucose 6-phosphate <=> UDP + alpha,alpha'-Trehalose 6-phosphate (R02737, EC 2.4.1.15). Catalysed by trehalose 6-phosphate synthase/phosphatase: Tps1 (111599146).
  alpha,alpha'-Trehalose 6-phosphate <=> alpha,alpha-Trehalose. alpha,alpha'-Trehalose 6-phosphate + H2O <=> alpha,alpha-Trehalose + Orthophosphate (R02778, EC 3.1.3.12). Catalysed by trehalose 6-phosphate phosphatase: 111601111; trehalose 6-phosphate synthase/phosphatase: Tps1.
  UDP-glucuronate <=> D-Glucuronate. UDP-glucuronate + H2O <=> UDP + D-Glucuronate (R08615, EC 2.4.1.17). Catalysed by glucuronosyltransferase: Ugt307A1, Ugt316A1, 111593242, Ugt317A1, Ugt301D1, Ugt305A1, 111597530, Ugt303A1, Ugt35A1, Ugt304A1, Ugt35C1, Ugt36A1, 111602201, 111602303, 111602462, Ugt37C2, Ugt49C1, 111604098, 111605563, 111605585, 115483450, 115483459.
  D-Glucuronolactone <=> D-Glucarate. D-Glucuronolactone + NAD+ + 2 H2O <=> D-Glucarate + NADH + H+ (R02957, EC 1.2.1.3). Catalysed by aldehyde dehydrogenase (NAD+): 111597763, Aldh, 111605487; aldehyde dehydrogenase family 7 member A1: Aldh7A1.
  L-Arabitol <=> L-Arabinose. L-Arabitol + NAD+ <=> L-Arabinose + NADH + H+ (R01758, EC 1.1.1.21). Catalysed by aldehyde reductase: Akr1B (111592768), 111592790, 111595047, 111596846, 111601469.
  L-Arabitol <=> L-Arabinose. L-Arabitol + NADP+ <=> L-Arabinose + NADPH + H+ (R01759, EC 1.1.1.21). Catalysed by aldehyde reductase: Akr1B, 111592790, 111595047, 111596846, 111601469.
  (GlcNAc)3 (Man)3 (Asn)1 <=> (GlcNAc)3 (LFuc)1 (Man)3 (Asn)1. GDP-L-fucose + G00014 <=> GDP + G10770 (R09319, EC 2.4.1.68). Catalysed by glycoprotein 6-alpha-L-fucosyltransferase: FucT6.
  (Gal)1 (GlcNAc)3 (LFuc)1 (Man)3 (Asn)1 <=> (Gal)1 (GlcNAc)2 (LFuc)1 (Man)3 (Asn)1. G13057 + H2O <=> N-Acetyl-D-glucosamine + G13058 (R09323, EC 3.2.1.52). Catalysed by hexosaminidase: 111601352.
  (Gal)1 (GlcNAc)2 (LFuc)1 (Man)3 (Asn)1 <=> (Gal)1 (GlcNAc)2 (LFuc)2 (Man)3 (Asn)1. GDP-L-fucose + G13058 <=> GDP + G13059 (R09324, EC 2.4.1.-). Catalysed by alpha-1,3-fucosyltransferase: 111601071.
  (GlcNAc)3 (LFuc)1 (Man)3 (Asn)1 <=> (GlcNAc)3 (LFuc)2 (Man)3. GDP-L-fucose + G10770 <=> GDP + G05477 (R11318, EC 2.4.1.214). Catalysed by glycoprotein 3-alpha-L-fucosyltransferase: FucTA (111595062).
  (GlcNAc)3 (LFuc)2 (Man)3 <=> (GlcNAc)2 (LFuc)2 (Man)3 (Asn)1. G05477 + H2O <=> G10920 + N-Acetyl-D-glucosamine (R11317, EC 3.2.1.52). Catalysed by beta-hexosaminidase Fdl: 111593187.
  (GlcNAc)4 (Man)3 (Xyl)1 (Asn)1 <=> (GlcNAc)4 (LFuc)1 (Man)3 (Xyl)1 (Asn)1. GDP-L-fucose + G00179 <=> GDP + G13056 (R09318, EC 2.4.1.214). Catalysed by glycoprotein 3-alpha-L-fucosyltransferase: FucTA.
  Indole-3-acetaldehyde <=> Indole-3-acetate. Indole-3-acetaldehyde + NAD+ + H2O <=> Indole-3-acetate + NADH + H+ (R02678, EC 1.2.1.3). Catalysed by aldehyde dehydrogenase (NAD+): 111597763, Aldh, 111605487; aldehyde dehydrogenase family 7 member A1: Aldh7A1.
  3,4-Dihydroxy-L-phenylalanine <=> 3,4-Dihydroxyphenylacetaldehyde. 3,4-Dihydroxy-L-phenylalanine + Oxygen + H2O <=> 3,4-Dihydroxyphenylacetaldehyde + CO2 + Ammonia + Hydrogen peroxide (R11916, EC 4.1.1.107). Catalysed by 3,4-dihydroxyphenylacetaldehyde synthase: amd (111600249).
  Formylanthranilate <=> Anthranilate. Formylanthranilate + H2O <=> Formate + Anthranilate (R00988, EC 3.5.1.9). Catalysed by arylformamidase: 111596283.
  L-Kynurenine <=> 4-(2-Aminophenyl)-2,4-dioxobutanoate. L-Kynurenine + 2-Oxoglutarate <=> 4-(2-Aminophenyl)-2,4-dioxobutanoate + L-Glutamate (R01956, EC 2.6.1.7). Catalysed by kynurenine---oxoglutarate transaminase / cysteine-S-conjugate beta-lyase / glutamine---phenylpyruvate transaminase: Kyat.
  3-Hydroxyanthranilate <=> Cinnavalininate. 2 3-Hydroxyanthranilate + 4 Oxygen <=> Cinnavalininate + 2 Superoxide + 2 Hydrogen peroxide + 2 H+ (R02670, EC 1.11.1.6). Catalysed by catalase: 111592340, 111600350, 115483408.
  Nicotinate D-ribonucleotide <=> Nicotinate. Nicotinate D-ribonucleotide + Diphosphate + ADP + Orthophosphate <=> Nicotinate + 5-Phospho-alpha-D-ribose 1-diphosphate + ATP + H2O + H+ (R01724, EC 6.3.4.21). Catalysed by nicotinate phosphoribosyltransferase: Naprt (111602154).
  Nicotinate D-ribonucleotide <=> Nicotinate D-ribonucleoside. Nicotinate D-ribonucleotide + H2O <=> Nicotinate D-ribonucleoside + Orthophosphate (R03346, EC 3.1.3.5). Catalysed by 5'-nucleotidase: 111599274, Nt5b; 5'-nucleotidase: 111600535, 111600539, 111600548, 111600550, 111600586, 111600588.
  Nicotinate D-ribonucleoside <=> Nicotinate. Nicotinate D-ribonucleoside + Orthophosphate <=> Nicotinate + alpha-D-Ribose 1-phosphate + H+ (R02295, EC 2.4.2.1). Catalysed by purine-nucleoside phosphorylase: 111597783, 111599905.
  NAD+ <=> Nicotinamide. NAD+ + H2O <=> Nicotinamide + ADP-ribose (R00102, EC 3.2.2.6). Catalysed by NAD(+) hydrolase SARM1: Sarm (111603043).
  NAD+ <=> NADP+. ATP + NAD+ <=> ADP + NADP+ (R00104, EC 2.7.1.23). Catalysed by NAD+ kinase: Nadk2 (111593926), Nadk1a (111599668), Nadk1b (111599738).
  NAD+ <=> Nicotinamide. NAD+ + Histone N6-acetyl-L-lysine + H2O <=> Nicotinamide + Histone-L-lysine + O-Acetyl-ADP-ribose + H+ (R10633, EC 2.3.1.286). Catalysed by NAD-dependent protein deacetylase sirtuin 1: Sirt1 (111605492); NAD-dependent protein deacetylase sirtuin 2: Sirt2 (111595979), 111598482; NAD-dependent protein deacetylase/lipoamidase sirtuin 4: Sirt4 (111593644); NAD-dependent protein deacetylase sirtuin 6: Sirt6 (111592670); NAD-dependent protein deacetylase sirtuin 7: Sirt7 (111596249).
  NAD+ <=> Nicotinamide. NAD+ + Protein N6-acetyl-L-lysine + H2O <=> Nicotinamide + Protein lysine + O-Acetyl-ADP-ribose + H+ (R10634, EC 2.3.1.286). Catalysed by NAD-dependent protein deacetylase sirtuin 1: Sirt1; NAD-dependent protein deacetylase sirtuin 2: Sirt2, 111598482; NAD-dependent protein deacetylase/lipoamidase sirtuin 4: Sirt4; NAD-dependent protein deacetylase sirtuin 6: Sirt6; NAD-dependent protein deacetylase sirtuin 7: Sirt7.
  dGDP <=> dGTP. dGTP + Pyruvate <=> dGDP + Phosphoenolpyruvate (R01858, EC 2.7.1.40). Catalysed by pyruvate kinase: 111594863, 111600999, 111601379, 111603597, 111603622.
  dGDP <=> dGMP. ATP + dGMP <=> ADP + dGDP (R02090, EC 2.7.4.8). Catalysed by guanylate kinase: 111592972.
  dCDP <=> dCMP. ATP + dCMP <=> ADP + dCDP (R01665, EC 2.7.4.14). Catalysed by UMP-CMP kinase: Dak1.
  Links Enzyme N6-(lipoyl)lysine + 4-Methyl-2-oxopentanoate and [Dihydrolipoyllysine-residue (2-methylpropanoyl)transferase] S-(3-methylbutanoyl)dihydrolipoyllysine. 4-Methyl-2-oxopentanoate + Enzyme N6-(lipoyl)lysine <=> [Dihydrolipoyllysine-residue (2-methylpropanoyl)transferase] S-(3-methylbutanoyl)dihydrolipoyllysine + CO2 (R01702, EC 1.2.4.4). Catalysed by 2-oxoisovalerate dehydrogenase E1 component subunit alpha: BckdhA; 2-oxoisovalerate dehydrogenase E1 component subunit beta: BckdhB.
  L-Arginine <=> N(omega)-Hydroxyarginine. L-Arginine + Oxygen + NADPH + H+ <=> N(omega)-Hydroxyarginine + NADP+ + H2O (R00558, EC 1.14.13.39). Catalysed by nitric-oxide synthase, brain: Nos (111601524).
  N(omega)-Hydroxyarginine <=> Nitric oxide. NADPH + 2 N(omega)-Hydroxyarginine + 2 Oxygen + H+ <=> NADP+ + 2 Nitric oxide + 2 L-Citrulline + 2 H2O (R00111, EC 1.14.13.39). Catalysed by nitric-oxide synthase, brain: Nos.
  4-Aminobutanoate <=> Homocarnosine. Homocarnosine + H2O <=> 4-Aminobutanoate + L-Histidine (R01992, EC 3.4.13.18). Catalysed by cytosolic nonspecific dipeptidase: 111599124, 111600877, 115483170, 115483411.
  D-Arginine <=> 5-Guanidino-2-oxopentanoate. D-Arginine + H2O + Oxygen <=> 5-Guanidino-2-oxopentanoate + Ammonia + Hydrogen peroxide (R02923, EC 1.4.3.3). Catalysed by D-amino-acid oxidase: Daao2.
  L-Citrulline <=> L-Arginine. 2 L-Arginine + 4 Oxygen + 3 NADPH + 3 H+ <=> 2 Nitric oxide + 2 L-Citrulline + 3 NADP+ + 4 H2O (R00557, EC 1.14.13.39). Catalysed by nitric-oxide synthase, brain: Nos.
  Pyridoxal phosphate <=> Pyridoxamine phosphate. Pyridoxamine phosphate + H2O + Oxygen <=> Pyridoxal phosphate + Ammonia + Hydrogen peroxide (R00277, EC 1.4.3.5). Catalysed by pyridoxamine 5'-phosphate oxidase: 111602714, sgll.
  Pyridoxamine phosphate <=> Pyridoxamine. ATP + Pyridoxamine <=> ADP + Pyridoxamine phosphate (R02493, EC 2.7.1.35). Catalysed by pyridoxine kinase: 111597493.
  Pyridoxamine phosphate <=> Pyridoxamine. Pyridoxamine + Orthophosphate <=> Pyridoxamine phosphate + H2O (R02494, EC 3.1.3.74). Catalysed by pyridoxal phosphate phosphatase PHOSPHO2: 111598135, 111598187.
  D-Glucono-1,5-lactone <=> D-Glucose. D-Glucose + Quinone <=> D-Glucono-1,5-lactone + Hydroquinone (R00305, EC 1.1.5.9). Catalysed by glucose 1-dehydrogenase (FAD, quinone): Gld (111603457).
  Tryptamine <=> Indole-3-acetaldehyde. Tryptamine + H2O + Oxygen <=> Indole-3-acetaldehyde + Ammonia + Hydrogen peroxide (R02173, EC 1.4.3.4). Catalysed by monoamine oxidase: shps.
  Androstenedione <=> 5alpha-Androstane-3,17-dione. 5alpha-Androstane-3,17-dione + NADP+ <=> Androstenedione + NADPH + H+ (R10242, EC 1.3.1.22). Catalysed by 3-oxo-5-alpha-steroid 4-dehydrogenase 3 / polyprenol reductase: 111596226.
  Androsterone <=> Androsterone glucuronide. Androsterone + UDP-glucuronate <=> Androsterone glucuronide + UDP (R02478, EC 2.4.1.17). Catalysed by glucuronosyltransferase: Ugt307A1, Ugt316A1, 111593242, Ugt317A1, Ugt301D1, Ugt305A1, 111597530, Ugt303A1, Ugt35A1, Ugt304A1, Ugt35C1, Ugt36A1, 111602201, 111602303, 111602462, Ugt37C2, Ugt49C1, 111604098, 111605563, 111605585, 115483450, 115483459.
  Estrone <=> Estrone 3-sulfate. 3'-Phosphoadenylyl sulfate + Estrone <=> Adenosine 3',5'-bisphosphate + Estrone 3-sulfate (R02350, EC 2.8.2.4). Catalysed by estrone sulfotransferase: St2 (111594805).
  Estrone <=> Estradiol-17beta. Estradiol-17beta + NAD+ <=> Estrone + NADH + H+ (R02352, EC 1.1.1.62). Catalysed by 17beta-estradiol 17-dehydrogenase / very-long-chain 3-oxoacyl-CoA reductase: spidey (111598159); 17beta-estradiol 17-dehydrogenase / 3alpha(17beta)-hydroxysteroid dehydrogenase (NAD+) / 3-oxoacyl-[acyl-carrier protein] reductase alpha subunit: 111601619.
  Testosterone <=> Androstenediol. Testosterone + H+ + NADH <=> Androstenediol + NAD+ (R02499, EC 1.1.1.145, 5.3.3.1). Catalysed by 3beta-hydroxy-Delta5-steroid dehydrogenase / steroid Delta-isomerase: 111602930.
  Estriol <=> 16alpha-Hydroxyestrone. Estriol + NAD+ <=> 16alpha-Hydroxyestrone + NADH + H+ (R04681, EC 1.1.1.62). Catalysed by 17beta-estradiol 17-dehydrogenase / very-long-chain 3-oxoacyl-CoA reductase: spidey; 17beta-estradiol 17-dehydrogenase / 3alpha(17beta)-hydroxysteroid dehydrogenase (NAD+) / 3-oxoacyl-[acyl-carrier protein] reductase alpha subunit: 111601619.
  Estriol <=> 16alpha-Hydroxyestrone. Estriol + NADP+ <=> 16alpha-Hydroxyestrone + NADPH + H+ (R04682, EC 1.1.1.62). Catalysed by 17beta-estradiol 17-dehydrogenase / very-long-chain 3-oxoacyl-CoA reductase: spidey; 17beta-estradiol 17-dehydrogenase / 3alpha(17beta)-hydroxysteroid dehydrogenase (NAD+) / 3-oxoacyl-[acyl-carrier protein] reductase alpha subunit: 111601619.
  Estrone <=> Estradiol-17beta. Estradiol-17beta + NADP+ <=> Estrone + NADPH + H+ (R02353, EC 1.1.1.62). Catalysed by 17beta-estradiol 17-dehydrogenase / very-long-chain 3-oxoacyl-CoA reductase: spidey; 17beta-estradiol 17-dehydrogenase / 3alpha(17beta)-hydroxysteroid dehydrogenase (NAD+) / 3-oxoacyl-[acyl-carrier protein] reductase alpha subunit: 111601619.
  Thymidine <=> dTMP. ATP + Thymidine <=> ADP + dTMP (R01567, EC 2.7.1.145). Catalysed by deoxynucleoside kinase: 111602690.
  Thymidine <=> dTMP. dTMP + H2O <=> Thymidine + Orthophosphate (R01569, EC 3.1.3.5). Catalysed by 5'-nucleotidase: 111599274, Nt5b; 5'-nucleotidase: 111600535, 111600539, 111600548, 111600550, 111600586, 111600588.
  Biotin <=> Biotinyl-5'-AMP. ATP + Biotin <=> Diphosphate + Biotinyl-5'-AMP (R01074, EC 6.3.4.10, 6.3.4.11, 6.3.4.15, 6.3.4.9). Catalysed by biotin---protein ligase: Hcs (111603564).
  Biotinyl-5'-AMP <=> Holo-[carboxylase]. Biotinyl-5'-AMP + Apo-[carboxylase] <=> AMP + Holo-[carboxylase] (R05145, EC 6.3.4.10, 6.3.4.11, 6.3.4.15, 6.3.4.9). Catalysed by biotin---protein ligase: Hcs.
  HCO3- <=> CO2. HCO3- + H+ <=> CO2 + H2O (R10092, EC 4.2.1.1). Catalysed by carbonic anhydrase: CAH13 (111593300), CAH7 (111594477), CAH1 (111594657), CAH4 (111598546), 111598563, 111598568, CAH6 (111598608), 111600272, CAH15 (111602121), CAH3 (111603147), CAH9 (111603241), CAH8 (111603627), CAH2 (111605185); carbonic anhydrase: CAHbeta (111603632).
  Starch <=> Dextrin. Starch <=> Dextrin + Maltose (R02112, EC 3.2.1.1). Catalysed by alpha-amylase: 111592557, 111600911.
  Maltodextrin <=> Maltose. Maltodextrin + H2O <=> Maltose (R11262, EC 3.2.1.1). Catalysed by alpha-amylase: 111592557, 111600911.
  Maltose <=> D-Glucose. Maltose + H2O <=> 2 D-Glucose (R00028, EC 3.2.1.20). Catalysed by alpha-glucosidase: 111596383, 111596384, 111596385, 111602600, 111603779, 111603780.
  S-Adenosyl-L-homocysteine <=> S-Adenosyl-L-methionine. S-Adenosyl-L-methionine + Glycine <=> S-Adenosyl-L-homocysteine + Sarcosine (R00367, EC 2.1.1.20). Catalysed by glycine N-methyltransferase: 111598317.
  6-Pyruvoyltetrahydropterin <=> 6-Lactoyl-5,6,7,8-tetrahydropterin. 6-Lactoyl-5,6,7,8-tetrahydropterin + NADP+ <=> 6-Pyruvoyltetrahydropterin + NADPH + H+ (R04285, EC 1.1.1.21). Catalysed by aldehyde reductase: Akr1B, 111592790, 111595047, 111596846, 111601469.
  6-Lactoyl-5,6,7,8-tetrahydropterin <=> Tetrahydrobiopterin. Tetrahydrobiopterin + NADP+ <=> 6-Lactoyl-5,6,7,8-tetrahydropterin + NADPH + H+ (R01813, EC 1.1.1.153). Catalysed by sepiapterin reductase: 111600189, Sptr.
  Tetrahydrobiopterin <=> Dihydrobiopterin. Dihydrobiopterin + NADH + H+ <=> Tetrahydrobiopterin + NAD+ (R01793, EC 1.5.1.34). Catalysed by dihydropteridine reductase: Dhpr (111596015).
  7,8-Dihydrobiopterin <=> Sepiapterin. 7,8-Dihydrobiopterin + NADP+ <=> Sepiapterin + NADPH + H+ (R02975, EC 1.1.1.153). Catalysed by sepiapterin reductase: 111600189, Sptr.
  Tetrahydrobiopterin <=> Dihydrobiopterin. Dihydrobiopterin + NADPH + H+ <=> Tetrahydrobiopterin + NADP+ (R01794, EC 1.5.1.34). Catalysed by dihydropteridine reductase: Dhpr.
  Tetrahydrobiopterin <=> 4a-Hydroxytetrahydrobiopterin. L-Phenylalanine + Tetrahydrobiopterin + Oxygen <=> L-Tyrosine + 4a-Hydroxytetrahydrobiopterin (R07211, EC 1.14.16.1). Catalysed by phenylalanine-4-hydroxylase: 111603059.
  4a-Hydroxytetrahydrobiopterin <=> Dihydrobiopterin. 4a-Hydroxytetrahydrobiopterin <=> Dihydrobiopterin + H2O (R04734, EC 4.2.1.96). Catalysed by 4a-hydroxytetrahydrobiopterin dehydratase: Pcd (111592704).
  Tetrahydrobiopterin <=> 4a-Hydroxytetrahydrobiopterin. L-Tyrosine + Tetrahydrobiopterin + Oxygen <=> 3,4-Dihydroxy-L-phenylalanine + 4a-Hydroxytetrahydrobiopterin (R07212, EC 1.14.16.2). Catalysed by tyrosine 3-monooxygenase: ple.
  Tetrahydrobiopterin <=> 4a-Hydroxytetrahydrobiopterin. L-Tryptophan + Tetrahydrobiopterin + Oxygen <=> 5-Hydroxy-L-tryptophan + 4a-Hydroxytetrahydrobiopterin (R07213, EC 1.14.16.4). Catalysed by tryptophan 5-monooxygenase: Trhn.
  Tetrahydrobiopterin <=> 6-(1'-Hydroxy-2'-oxopropyl)-tetrahydropterin. Tetrahydrobiopterin + NADP+ <=> 6-(1'-Hydroxy-2'-oxopropyl)-tetrahydropterin + NADPH + H+ (R11764, EC 1.1.1.21). Catalysed by aldehyde reductase: Akr1B, 111592790, 111595047, 111596846, 111601469.
  6-(1'-Hydroxy-2'-oxopropyl)-tetrahydropterin <=> 6-Pyruvoyltetrahydropterin. 6-(1'-Hydroxy-2'-oxopropyl)-tetrahydropterin + NADP+ <=> 6-Pyruvoyltetrahydropterin + NADPH + H+ (R11763, EC 1.1.1.153). Catalysed by sepiapterin reductase: 111600189, Sptr.
  Tetrahydrobiopterin <=> 7,8-Dihydrobiopterin. Tetrahydrobiopterin + NADP+ <=> 7,8-Dihydrobiopterin + NADPH + H+ (R11765, EC 1.5.1.3). Catalysed by dihydrofolate reductase: Dhfr.
  N-Acetylneuraminate <=> N-Acetyl-D-mannosamine. N-Acetylneuraminate <=> N-Acetyl-D-mannosamine + Pyruvate (R01811, EC 4.1.3.3). Catalysed by N-acetylneuraminate lyase: 111600193.
  Tyramine <=> 4-Hydroxyphenylacetaldehyde. Tyramine + H2O + Oxygen <=> 4-Hydroxyphenylacetaldehyde + Ammonia + Hydrogen peroxide (R02382, EC 1.4.3.4). Catalysed by monoamine oxidase: shps.
  Very-long-chain acyl-CoA <=> Very-long-chain trans-2,3-dehydroacyl-CoA. Very-long-chain acyl-CoA + NADP+ <=> Very-long-chain trans-2,3-dehydroacyl-CoA + NADPH + H+ (R10828, EC 1.3.1.93). Catalysed by very-long-chain enoyl-CoA reductase: Sc2 (111596861).
  Sphinganine <=> Sphinganine 1-phosphate. ATP + Sphinganine <=> ADP + Sphinganine 1-phosphate (R02976, EC 2.7.1.91). Catalysed by sphingosine kinase: Sk2, Sk1.
  Sphinganine 1-phosphate <=> Ethanolamine phosphate. Sphinganine 1-phosphate <=> Ethanolamine phosphate + Hexadecanal (R02464, EC 4.1.2.27). Catalysed by sphinganine-1-phosphate aldolase: Sply.
  Ethanolamine phosphate <=> Acetaldehyde. Ethanolamine phosphate + H2O <=> Acetaldehyde + Ammonia + Orthophosphate (R00748, EC 4.2.3.2). Catalysed by ethanolamine-phosphate phospho-lyase: 111594891.
  Sphinganine <=> Dihydroceramide. Dihydroceramide + H2O <=> Fatty acid + Sphinganine (R06518, EC 3.5.1.23). Catalysed by neutral ceramidase: CDase.
  Sphinganine <=> Sphinganine 1-phosphate. Sphinganine 1-phosphate + H2O <=> Sphinganine + Orthophosphate (R06520, EC 3.1.3.4). Catalysed by phospholipid phosphatase: 111597543, 111597612, 111597613, 111597614, 111597615, 111599923, 111599924.
  Phytosphingosine <=> Phytoceramide. Phytoceramide + H2O <=> Fatty acid + Phytosphingosine (R06528, EC 3.5.1.23). Catalysed by neutral ceramidase: CDase.
  N-Acylsphingosine <=> Ceramide 1-phosphate. ATP + N-Acylsphingosine <=> ADP + Ceramide 1-phosphate (R01495, EC 2.7.1.138). Catalysed by ceramide kinase: 111604930.
  N-Acylsphingosine <=> Sphingosine. Acyl-CoA + Sphingosine <=> CoA + N-Acylsphingosine (R01496, EC 2.3.1.291). Catalysed by sphingoid base N-palmitoyltransferase: 111598102.
  Sphingosine <=> Psychosine. UDP-alpha-D-galactose + Sphingosine <=> UDP + Psychosine (R01928, EC 2.4.1.47). Catalysed by ceramide galactosyltransferase: Ugt50B3.
  Sphingosine <=> Sphingosine 1-phosphate. Sphingosine 1-phosphate + H2O <=> Sphingosine + Orthophosphate (R06521, EC 3.1.3.4). Catalysed by phospholipid phosphatase: 111597543, 111597612, 111597613, 111597614, 111597615, 111599923, 111599924.
  N-Acylsphingosine <=> Glucosylceramide. Glucosylceramide + H2O <=> D-Glucose + N-Acylsphingosine (R01498, EC 3.2.1.45). Catalysed by glucosylceramidase: 111601399, 111601437; non-lysosomal glucosylceramidase: 111600446.
  N-Acylsphingosine <=> Sphingomyelin. Sphingomyelin + H2O <=> N-Acylsphingosine + Choline phosphate (R02541, EC 3.1.4.12). Catalysed by sphingomyelin phosphodiesterase: 111592465, 111592476, 111599717; sphingomyelin phosphodiesterase 2: nSMase (111599282); sphingomyelin phosphodiesterase 4: 111598896.
  N-Acylsphingosine <=> Ceramide 1-phosphate. Ceramide 1-phosphate + H2O <=> N-Acylsphingosine + Orthophosphate (R06522, EC 3.1.3.4). Catalysed by phospholipid phosphatase: 111597543, 111597612, 111597613, 111597614, 111597615, 111599923, 111599924.
  S-(Hydroxymethyl)glutathione <=> S-Formylglutathione. S-(Hydroxymethyl)glutathione + NAD+ <=> S-Formylglutathione + NADH + H+ (R06983, EC 1.1.1.284). Catalysed by S-(hydroxymethyl)glutathione dehydrogenase / alcohol dehydrogenase: Fdh.
  S-Formylglutathione <=> Formate. S-Formylglutathione + H2O <=> Formate + Glutathione (R00527, EC 3.1.2.12). Catalysed by S-formylglutathione hydrolase: 111601472.
  (GlcNAc)2 (Man)5 (Asn)1 <=> (GlcNAc)3 (Man)5 (Asn)1. UDP-N-acetyl-D-glucosamine + G00012 <=> UDP + G00013 (R05983, EC 2.4.1.101). Catalysed by alpha-1,3-mannosyl-glycoprotein beta-1,2-N-acetylglucosaminyltransferase: 111600729.
  Molybdoenzyme molybdenum cofactor <=> Thio-molybdenum cofactor. Molybdoenzyme molybdenum cofactor + L-Cysteine + Reduced acceptor + H+ <=> Thio-molybdenum cofactor + L-Alanine + H2O + Acceptor (R11583, EC 2.8.1.9). Catalysed by molybdenum cofactor sulfurtransferase: mal (111593031).
  Dopamine <=> 3,4-Dihydroxyphenylacetaldehyde. Dopamine + H2O + Oxygen <=> 3,4-Dihydroxyphenylacetaldehyde + Ammonia + Hydrogen peroxide (R04300, EC 1.4.3.4). Catalysed by monoamine oxidase: shps.
  3-Methoxytyramine <=> 3-Methoxy-4-hydroxyphenylacetaldehyde. 3-Methoxytyramine + H2O + Oxygen <=> 3-Methoxy-4-hydroxyphenylacetaldehyde + Hydrogen peroxide + Ammonia (R04890, EC 1.4.3.4). Catalysed by monoamine oxidase: shps.
  gamma-L-Glutamyl-L-cysteine <=> 5-Oxoproline + L-Cysteine (R02743, EC 4.3.2.9). Catalysed by gamma-glutamylcyclotransferase: 111599245, 111599248.
  5-Oxoproline <=> L-Glutamate. ATP + 5-Oxoproline + 2 H2O <=> ADP + Orthophosphate + L-Glutamate (R00251, EC 3.5.2.9). Catalysed by 5-oxoprolinase (ATP-hydrolysing): 111595526.
  Propanoate <=> Propanoyl-CoA. ATP + Propanoate + CoA <=> AMP + Diphosphate + Propanoyl-CoA (R00925, EC 6.2.1.1, 6.2.1.17). Catalysed by acetyl-CoA synthetase: AcCoAS; propionyl-CoA synthetase: 111593356.
  D-Tagatose 6-phosphate <=> D-Tagatose 1,6-bisphosphate. D-Tagatose 6-phosphate + ATP <=> D-Tagatose 1,6-bisphosphate + ADP (R03236, EC 2.7.1.11). Catalysed by 6-phosphofructokinase 1: 111593725, 115483439.
  D-Tagatose 6-phosphate <=> D-Tagatose 1,6-bisphosphate. CTP + D-Tagatose 6-phosphate <=> CDP + D-Tagatose 1,6-bisphosphate (R03237, EC 2.7.1.11). Catalysed by 6-phosphofructokinase 1: 111593725, 115483439.
  D-Tagatose 6-phosphate <=> D-Tagatose 1,6-bisphosphate. UTP + D-Tagatose 6-phosphate <=> UDP + D-Tagatose 1,6-bisphosphate (R03238, EC 2.7.1.11). Catalysed by 6-phosphofructokinase 1: 111593725, 115483439.
  D-Tagatose 6-phosphate <=> D-Tagatose 1,6-bisphosphate. ITP + D-Tagatose 6-phosphate <=> IDP + D-Tagatose 1,6-bisphosphate (R03239, EC 2.7.1.11). Catalysed by 6-phosphofructokinase 1: 111593725, 115483439.
  D-myo-Inositol 1,4,5-trisphosphate <=> 1D-myo-Inositol 1,4-bisphosphate. D-myo-Inositol 1,4,5-trisphosphate + H2O <=> 1D-myo-Inositol 1,4-bisphosphate + Orthophosphate (R03394, EC 3.1.3.56). Catalysed by inositol polyphosphate 5-phosphatase INPP5A: 5PtaseI.
  1D-myo-Inositol 1,4-bisphosphate <=> myo-Inositol 4-phosphate. 1D-myo-Inositol 1,4-bisphosphate + H2O <=> myo-Inositol 4-phosphate + Orthophosphate (R03393, EC 3.1.3.57). Catalysed by inositol polyphosphate 1-phosphatase: Ipp.
  myo-Inositol 4-phosphate <=> myo-Inositol. myo-Inositol 4-phosphate + H2O <=> myo-Inositol + Orthophosphate (R01186, EC 3.1.3.25). Catalysed by myo-inositol-1(or 4)-monophosphatase: 111594370, 111594371, 111594372, 111594374, 111598095, 111598096, 111598097, 111598098.
  D-myo-Inositol 1,4,5-trisphosphate <=> 1D-myo-Inositol 1,3,4,5-tetrakisphosphate. 1D-myo-Inositol 1,3,4,5-tetrakisphosphate + H2O <=> D-myo-Inositol 1,4,5-trisphosphate + Orthophosphate (R03434, EC 3.1.3.62). Catalysed by multiple inositol-polyphosphate phosphatase / 2,3-bisphosphoglycerate 3-phosphatase: 111596480.
  D-myo-Inositol 1,4,5-trisphosphate <=> 1D-myo-Inositol 1,4,5,6-tetrakisphosphate. ATP + D-myo-Inositol 1,4,5-trisphosphate <=> ADP + 1D-myo-Inositol 1,4,5,6-tetrakisphosphate (R05800, EC 2.7.1.151). Catalysed by inositol-polyphosphate multikinase: Ipk2.
  1D-myo-Inositol 1,4,5,6-tetrakisphosphate <=> 1D-myo-Inositol 1,3,4,5,6-pentakisphosphate. ATP + 1D-myo-Inositol 1,4,5,6-tetrakisphosphate <=> ADP + 1D-myo-Inositol 1,3,4,5,6-pentakisphosphate (R05801, EC 2.7.1.151). Catalysed by inositol-polyphosphate multikinase: Ipk2.
  4-Aminobutyraldehyde <=> 4-Aminobutanoate. 4-Aminobutyraldehyde + NADP+ + H2O <=> 4-Aminobutanoate + NADPH + H+ (R01986, EC 1.2.1.3). Catalysed by aldehyde dehydrogenase (NAD+): 111597763, Aldh, 111605487; aldehyde dehydrogenase family 7 member A1: Aldh7A1.
  4-Aminobutyraldehyde <=> 4-Aminobutanoate. 4-Aminobutyraldehyde + NAD+ + H2O <=> 4-Aminobutanoate + NADH + H+ (R02549, EC 1.2.1.3). Catalysed by aldehyde dehydrogenase (NAD+): 111597763, Aldh, 111605487; aldehyde dehydrogenase family 7 member A1: Aldh7A1.
  Putrescine <=> N-Acetylputrescine. Acetyl-CoA + Putrescine <=> CoA + N-Acetylputrescine (R01154, EC 2.3.1.57). Catalysed by diamine N-acetyltransferase: 111604624.
  Spermidine <=> Spermine. S-Adenosylmethioninamine + Spermidine <=> 5'-Methylthioadenosine + Spermine (R02869, EC 2.5.1.22). Catalysed by spermine synthase: Sms (111598765).
  5-Hydroxy-N-formylkynurenine <=> 5-Hydroxykynurenine. 5-Hydroxy-N-formylkynurenine + H2O <=> 5-Hydroxykynurenine + Formate (R04911, EC 3.5.1.9). Catalysed by arylformamidase: 111596283.
  L-Noradrenaline <=> 3,4-Dihydroxymandelaldehyde. L-Noradrenaline + H2O + Oxygen <=> 3,4-Dihydroxymandelaldehyde + Ammonia + Hydrogen peroxide (R02532, EC 1.4.3.4). Catalysed by monoamine oxidase: shps.
  3,4-Dihydroxymandelaldehyde <=> L-Adrenaline. L-Adrenaline + H2O + Oxygen <=> 3,4-Dihydroxymandelaldehyde + Methylamine + Hydrogen peroxide (R02919, EC 1.4.3.4). Catalysed by monoamine oxidase: shps.
